Nucleotides in an organism or community that the file does not name
Subsystem of iGint (maureencarey/paradigm), a genome-scale metabolic model of an organism or community that the file does not name. It holds 5 reactions and 3 genes.
The model file names no subsystems; reactions are grouped by the subsystem or pathway that their identifiers have in BiGG, VMH, KEGG or MetaCyc, so a group may be only a fragment of its pathway.

reaction | equation | compartment | EC | gene rule | PMID
Sulfate adenylyltransferase | ATP + H+ + Sulfate → Adenosine 5'-phosphosulfate + Diphosphate | cytoplasm | 2.7.7.4 | - | -
Nucleoside-diphosphate kinase (ATP dIDP) | ATP + DIDP; 2'-deoxyinosine-5'-diphosphate(3-) → ADP + DITP(4-) | cytoplasm | 2.7.4.6 | - | -
Nucleoside-diphosphatase (IDP), extracellular | H2O + IDP → H+ + IMP + Phosphate | extracellular | 3.6.1.64, 3.6.1.6, 3.6.1.5 | GLP15_1517 or GLP15_2461 | -
IDP-apyrase | H2O + IDP → H+ + IMP + Phosphate | cytoplasm | 3.6.1.64, 3.6.1.6, 3.6.1.5 | GLP15_1517 or GLP15_2461 | -
Dinucleosidetriphosphatase | P1,P3-Bis(5'-adenosyl) triphosphate + H2O → ADP + AMP + 2 H+ | cytoplasm | 3.6.1.29 | GLP15_3092 | -

Genes: GLP15_1517, GLP15_2461, GLP15_3092